photorespiration II in an organism or community that the file does not name
Subsystem of CH (cumbof/muODE), a genome-scale metabolic model of an organism or community that the file does not name. It holds 3 reactions and 1 gene.

1. 2-Phospho-D-glycerate 2,3-phosphomutase (rxn01106_c0), EC 5.4.2.12
   2-Phospho-D-glycerate <=> 3-Phosphoglycerate  (cytosol)
   Genes: CP036523_1_525

2. 5,10-Methylenetetrahydrofolate:glycine hydroxymethyltransferase (rxn00692_c0), EC 2.1.2.1
   H2O + Glycine + 5-10-Methylenetetrahydrofolate <=> L-Serine + Tetrahydrofolate  (cytosol)

3. 5,10-methylenetetrahydromethanopterin:glycine hydroxymethyltransferase (rxn15964_c0), EC 2.1.2.1
   L-Serine + H4MPT => H2O + Glycine + 5,10-Methylenetetrahydromethanopterin  (cytosol) Closed in the default model.